One subsystem of mbry_add_from_modelseed_4 (xinlia/BuildGEM), a genome-scale metabolic model of Methylocystis bryophila: 3 reactions.
The model file names no subsystems; reactions are grouped by the subsystem or pathway that their identifiers have in BiGG, VMH, KEGG or MetaCyc, so a group may be only a fragment of its pathway.

1. (S)-3-hydroxy-3-methylglutaryl-CoA acetoacetate-lyase (acetyl-CoA-forming), EC 4.1.3.4
   HMG-CoA → Acetoacetate + Acetyl-CoA  (cytosol)

2. (R)-3-Hydroxybutanoate:NAD+ oxidoreductase, EC 1.1.1.30
   (R)-3-Hydroxybutanoate + NAD ⇌ NADH + H+ + Acetoacetate  (cytosol)

3. Acetoacetate carboxy-lyase (acetone-forming), EC 4.1.1.4
   H+ + Acetoacetate → Acetone + CO2  (cytosol)

Subsystem: Synthesis and degradation of ketone bodies